# Metabolic pathways - Flagellimonas lutaonensis (part 2 of 6)
KEGG pathway mlt01100
Organism: Flagellimonas lutaonensis (Prokaryotes > Bacteria > Bacteroidota > Flagellimonas)
Derived from the reference map by orthology, which does not show that the pathway is active here.

## Deoxyribonucleotide biosynthesis, ADP/GDP/CDP/UDP => dATP/dGTP/dCTP/dUTP (module M00053, complete in this genome)
(7) New starting compound: UDP <=> dUDP. dUDP + Thioredoxin disulfide + H2O <=> Thioredoxin + UDP (R02018, EC 1.17.4.1). Catalysed by ribonucleoside-diphosphate reductase alpha chain: VC82_1224, VC82_1543; ribonucleoside-diphosphate reductase beta chain: VC82_1541.
(8) dUDP <=> dUTP. ATP + dUDP <=> ADP + dUTP (R02331, EC 2.7.4.6). Catalysed by nucleoside-diphosphate kinase: VC82_266.

## Tryptophan biosynthesis, chorismate => tryptophan (module M00023, complete in this genome)
(1) Chorismate <=> Anthranilate. Chorismate + Ammonia <=> Anthranilate + Pyruvate + H2O (R00985, EC 4.1.3.27). Catalysed by anthranilate synthase component I: VC82_2231; anthranilate synthase component II: VC82_2230. Alternatively: Chorismate + L-Glutamine <=> Anthranilate + Pyruvate + L-Glutamate (R00986, EC 4.1.3.27). Catalysed by anthranilate synthase component I: VC82_2231; anthranilate synthase component II: VC82_2230.
(2) Anthranilate <=> N-(5-Phospho-D-ribosyl)anthranilate. N-(5-Phospho-D-ribosyl)anthranilate + Diphosphate <=> Anthranilate + 5-Phospho-alpha-D-ribose 1-diphosphate (R01073, EC 2.4.2.18). Catalysed by anthranilate phosphoribosyltransferase: VC82_2229.
(3) N-(5-Phospho-D-ribosyl)anthranilate <=> 1-(2-Carboxyphenylamino)-1-deoxy-D-ribulose 5-phosphate (R03509, EC 5.3.1.24). Catalysed by phosphoribosylanthranilate isomerase: VC82_2227.
(4) 1-(2-Carboxyphenylamino)-1-deoxy-D-ribulose 5-phosphate <=> Indoleglycerol phosphate. 1-(2-Carboxyphenylamino)-1-deoxy-D-ribulose 5-phosphate <=> Indoleglycerol phosphate + CO2 + H2O (R03508, EC 4.1.1.48). Catalysed by indole-3-glycerol phosphate synthase: VC82_2228.
(5) Indoleglycerol phosphate <=> L-Tryptophan. L-Serine + Indoleglycerol phosphate <=> L-Tryptophan + D-Glyceraldehyde 3-phosphate + H2O (R02722, EC 4.2.1.20). Catalysed by tryptophan synthase alpha chain: VC82_2225; tryptophan synthase beta chain: VC82_2226.

## Threonine biosynthesis, aspartate => homoserine => threonine (module M00018, complete in this genome)
(1) L-Aspartate <=> 4-Phospho-L-aspartate. Reaction R00480 (VC82_1672, VC82_2047, VC82_2454), as in step 1 of module M00527.
(2) 4-Phospho-L-aspartate <=> L-Aspartate 4-semialdehyde. Reaction R02291 (VC82_1282), as in step 2 of module M00527.
(3) L-Aspartate 4-semialdehyde <=> L-Homoserine. L-Homoserine + NAD+ <=> L-Aspartate 4-semialdehyde + NADH + H+ (R01773, EC 1.1.1.3). Catalysed by bifunctional aspartokinase / homoserine dehydrogenase 1: VC82_2047, VC82_2454. Alternatively: L-Homoserine + NADP+ <=> L-Aspartate 4-semialdehyde + NADPH + H+ (R01775, EC 1.1.1.3). Catalysed by bifunctional aspartokinase / homoserine dehydrogenase 1: VC82_2047, VC82_2454.
(4) L-Homoserine <=> O-Phospho-L-homoserine. ATP + L-Homoserine <=> ADP + O-Phospho-L-homoserine (R01771, EC 2.7.1.39). Catalysed by homoserine kinase: VC82_2455.
(5) O-Phospho-L-homoserine <=> L-Threonine. O-Phospho-L-homoserine + H2O <=> L-Threonine + Orthophosphate (R01466, EC 4.2.3.1). Catalysed by threonine synthase: VC82_2456.

## Lycopene biosynthesis, geranylgeranyl-PP => lycopene (module M00097, complete in this genome)
(1) Geranylgeranyl diphosphate <=> Prephytoene diphosphate. 2 Geranylgeranyl diphosphate <=> Diphosphate + Prephytoene diphosphate (R02065, EC 2.5.1.32). Catalysed by 15-cis-phytoene synthase: VC82_2330.
(2) Prephytoene diphosphate <=> 15-cis-Phytoene. Prephytoene diphosphate <=> Diphosphate + 15-cis-Phytoene (R04218, EC 2.5.1.32). Catalysed by 15-cis-phytoene synthase: VC82_2330.
(3) 15-cis-Phytoene <=> 15,9'-dicis-Phytofluene. Reaction R09653. No gene is listed for this step.
(4) 15,9'-dicis-Phytofluene <=> 9,15,9'-tricis-zeta-Carotene. Reaction R09654. No gene is listed for this step.
(5) 9,15,9'-tricis-zeta-Carotene <=> 9,9'-dicis-zeta-Carotene. Reaction R09655. No gene is listed for this step.
(6) 9,9'-dicis-zeta-Carotene <=> 7,9,9'-tricis-Neurosporene. Reaction R09656. No gene is listed for this step.
(7) 7,9,9'-tricis-Neurosporene <=> 7,9,7',9'-tetracis-Lycopene. Reaction R09658. No gene is listed for this step.
(8) 7,9,7',9'-tetracis-Lycopene <=> Lycopene. Reaction R07512. No gene is listed for this step.
(9) From the product of step 2: 15-cis-Phytoene <=> all-trans-Phytofluene. 15-cis-Phytoene + Acceptor <=> all-trans-Phytofluene + Reduced acceptor (R09692, EC 1.3.99.28, 1.3.99.29, 1.3.99.31). Catalysed by phytoene desaturase: VC82_2331.
(10) all-trans-Phytofluene <=> all-trans-zeta-Carotene. all-trans-Phytofluene + Acceptor <=> all-trans-zeta-Carotene + Reduced acceptor (R04787, EC 1.3.99.28, 1.3.99.29, 1.3.99.31). Catalysed by phytoene desaturase: VC82_2331.
(11) all-trans-zeta-Carotene <=> all-trans-Neurosporene. all-trans-zeta-Carotene + Reduced acceptor + Oxygen <=> all-trans-Neurosporene + 2 H2O + Acceptor (R04798, EC 1.3.99.26, 1.3.99.28, 1.3.99.31). Catalysed by phytoene desaturase: VC82_2331.
(12) all-trans-Neurosporene <=> Lycopene. all-trans-Neurosporene + Reduced acceptor + Oxygen <=> Lycopene + Acceptor + 2 H2O (R04800, EC 1.3.99.26, 1.3.99.31). Catalysed by phytoene desaturase: VC82_2331.

## Guanine ribonucleotide biosynthesis, IMP => GDP,GTP (module M00050, complete in this genome)
(1) IMP <=> Xanthosine 5'-phosphate. IMP + NAD+ + H2O <=> Xanthosine 5'-phosphate + NADH + H+ (R01130, EC 1.1.1.205). Catalysed by IMP dehydrogenase: VC82_447.
(2) Xanthosine 5'-phosphate <=> GMP. ATP + Xanthosine 5'-phosphate + Ammonia <=> AMP + Diphosphate + GMP (R01230, EC 6.3.5.2). Catalysed by GMP synthase (glutamine-hydrolysing): VC82_2396. Alternatively: ATP + Xanthosine 5'-phosphate + L-Glutamine + H2O <=> AMP + Diphosphate + GMP + L-Glutamate (R01231, EC 6.3.5.2). Catalysed by GMP synthase (glutamine-hydrolysing): VC82_2396.
(3) GMP <=> GDP. ATP + GMP <=> ADP + GDP (R00332, EC 2.7.4.8). Catalysed by guanylate kinase: VC82_1558.
(4) GDP <=> GTP. ATP + GDP <=> ADP + GTP (R00330, EC 2.7.4.6). Catalysed by nucleoside-diphosphate kinase: VC82_266.

## Pyrimidine ribonucleotide biosynthesis, UMP => UDP/UTP,CDP/CTP (module M00052, complete in this genome)
(1) UMP <=> UDP. ATP + UMP <=> ADP + UDP (R00158, EC 2.7.4.22). Catalysed by uridylate kinase: VC82_1899.
(2) UDP <=> UTP. ATP + UDP <=> ADP + UTP (R00156, EC 2.7.4.6). Catalysed by nucleoside-diphosphate kinase: VC82_266.
(3) UTP <=> CTP. ATP + UTP + Ammonia <=> ADP + Orthophosphate + CTP (R00571, EC 6.3.4.2). Catalysed by CTP synthase: VC82_2387. Alternatively: ATP + UTP + L-Glutamine + H2O <=> ADP + Orthophosphate + CTP + L-Glutamate (R00573, EC 6.3.4.2). Catalysed by CTP synthase: VC82_2387.
(4) CTP <=> CDP. ATP + CDP <=> ADP + CTP (R00570, EC 2.7.4.6). Catalysed by nucleoside-diphosphate kinase: VC82_266.

## Coenzyme A biosynthesis, pantothenate => CoA (module M00120, complete in this genome)
(1) Pantothenate <=> D-4'-Phosphopantothenate. ATP + Pantothenate <=> ADP + D-4'-Phosphopantothenate (R03018, EC 2.7.1.33). Catalysed by type III pantothenate kinase: VC82_992.
(2) D-4'-Phosphopantothenate <=> (R)-4'-Phosphopantothenoyl-L-cysteine. CTP + D-4'-Phosphopantothenate + L-Cysteine <=> CMP + Diphosphate + (R)-4'-Phosphopantothenoyl-L-cysteine (R04231, EC 6.3.2.5). Catalysed by phosphopantothenoylcysteine decarboxylase / phosphopantothenate---cysteine ligase: VC82_3034.
(3) (R)-4'-Phosphopantothenoyl-L-cysteine <=> Pantetheine 4'-phosphate. (R)-4'-Phosphopantothenoyl-L-cysteine <=> Pantetheine 4'-phosphate + CO2 (R03269, EC 4.1.1.36). Catalysed by phosphopantothenoylcysteine decarboxylase / phosphopantothenate---cysteine ligase: VC82_3034.
(4) Pantetheine 4'-phosphate <=> Dephospho-CoA. ATP + Pantetheine 4'-phosphate <=> Diphosphate + Dephospho-CoA (R03035, EC 2.7.7.3). Catalysed by pantetheine-phosphate adenylyltransferase: VC82_2211.
(5) Dephospho-CoA <=> CoA. ATP + Dephospho-CoA <=> ADP + CoA (R00130, EC 2.7.1.24). Catalysed by dephospho-CoA kinase: VC82_3028.

## Biotin biosynthesis, pimeloyl-ACP/CoA => biotin (module M00123, complete in this genome)
(1) Pimeloyl-[acyl-carrier protein] <=> 8-Amino-7-oxononanoate. Pimeloyl-[acyl-carrier protein] + L-Alanine <=> 8-Amino-7-oxononanoate + Acyl-carrier protein + CO2 (R10124, EC 2.3.1.47). Catalysed by 8-amino-7-oxononanoate synthase: VC82_1143.
(2) New starting compound: Pimeloyl-CoA <=> 8-Amino-7-oxononanoate. Pimeloyl-CoA + L-Alanine <=> 8-Amino-7-oxononanoate + CoA + CO2 (R03210, EC 2.3.1.47). Catalysed by 8-amino-7-oxononanoate synthase: VC82_1143.
(3) 8-Amino-7-oxononanoate <=> 7,8-Diaminononanoate. S-Adenosyl-L-methionine + 8-Amino-7-oxononanoate <=> S-Adenosyl-4-methylthio-2-oxobutanoate + 7,8-Diaminononanoate (R03231, EC 2.6.1.62). Catalysed by adenosylmethionine---8-amino-7-oxononanoate aminotransferase: VC82_1139.
(4) 7,8-Diaminononanoate <=> Dethiobiotin. ATP + 7,8-Diaminononanoate + CO2 <=> ADP + Orthophosphate + Dethiobiotin (R03182, EC 6.3.3.3). Catalysed by dethiobiotin synthetase: VC82_1141.
(5) Dethiobiotin <=> Biotin. Dethiobiotin + Sulfur donor + 2 S-Adenosyl-L-methionine + 2 e- + 2 H+ <=> Biotin + 2 L-Methionine + 2 5'-Deoxyadenosine (R01078, EC 2.8.1.6). Catalysed by biotin synthase: VC82_1137.

## Adenine ribonucleotide biosynthesis, IMP => ADP,ATP (module M00049, complete in this genome)
(1) IMP <=> N6-(1,2-Dicarboxyethyl)-AMP. GTP + IMP + L-Aspartate <=> GDP + Orthophosphate + N6-(1,2-Dicarboxyethyl)-AMP (R01135, EC 6.3.4.4). Catalysed by adenylosuccinate synthase: VC82_279.
(2) N6-(1,2-Dicarboxyethyl)-AMP <=> AMP. N6-(1,2-Dicarboxyethyl)-AMP <=> Fumarate + AMP (R01083, EC 4.3.2.2). Catalysed by adenylosuccinate lyase: VC82_50.
(3) AMP <=> ADP. ATP + AMP <=> 2 ADP (R00127, EC 2.7.4.3). Catalysed by adenylate kinase: VC82_801.
(4) ADP <=> ATP. ATP + NDP <=> ADP + Nucleoside triphosphate (R00331, EC 2.7.4.6). Catalysed by nucleoside-diphosphate kinase: VC82_266.

## CMP-KDO biosynthesis, ribulose-5P => CMP-KDO (module M00063, complete in this genome)
(1) D-Ribulose 5-phosphate <=> D-Arabinose 5-phosphate. D-Arabinose 5-phosphate <=> D-Ribulose 5-phosphate (R01530, EC 5.3.1.13). Catalysed by arabinose-5-phosphate isomerase: VC82_381.
(2) D-Arabinose 5-phosphate <=> 3-Deoxy-D-manno-octulosonate 8-phosphate. 3-Deoxy-D-manno-octulosonate 8-phosphate + Orthophosphate <=> Phosphoenolpyruvate + D-Arabinose 5-phosphate + H2O (R03254, EC 2.5.1.55). Catalysed by 2-dehydro-3-deoxyphosphooctonate aldolase (KDO 8-P synthase): VC82_689.
(3) 3-Deoxy-D-manno-octulosonate 8-phosphate <=> 3-Deoxy-D-manno-octulosonate. 3-Deoxy-D-manno-octulosonate 8-phosphate + H2O <=> 3-Deoxy-D-manno-octulosonate + Orthophosphate (R03350, EC 3.1.3.45). Catalysed by 3-deoxy-D-manno-octulosonate 8-phosphate phosphatase (KDO 8-P phosphatase): VC82_2597.
(4) 3-Deoxy-D-manno-octulosonate <=> CMP-3-deoxy-D-manno-octulosonate. CTP + 3-Deoxy-D-manno-octulosonate <=> Diphosphate + CMP-3-deoxy-D-manno-octulosonate (R03351, EC 2.7.7.38). Catalysed by 3-deoxy-manno-octulosonate cytidylyltransferase (CMP-KDO synthetase): VC82_295.

## C1-unit interconversion, prokaryotes (module M00140, complete in this genome)
(1) Tetrahydrofolate <=> 5,10-Methylenetetrahydrofolate. 5,10-Methylenetetrahydrofolate + Glycine + H2O <=> Tetrahydrofolate + L-Serine (R00945, EC 2.1.2.1). Catalysed by glycine hydroxymethyltransferase: VC82_3004.
(2) 5,10-Methylenetetrahydrofolate <=> 5,10-Methenyltetrahydrofolate. 5,10-Methylenetetrahydrofolate + NADP+ <=> 5,10-Methenyltetrahydrofolate + NADPH (R01220, EC 1.5.1.5). Catalysed by methylenetetrahydrofolate dehydrogenase (NADP+) / methenyltetrahydrofolate cyclohydrolase: VC82_722.
(3) 5,10-Methenyltetrahydrofolate <=> 10-Formyltetrahydrofolate. 5,10-Methenyltetrahydrofolate + H2O <=> 10-Formyltetrahydrofolate + H+ (R01655, EC 3.5.4.9). Catalysed by methylenetetrahydrofolate dehydrogenase (NADP+) / methenyltetrahydrofolate cyclohydrolase: VC82_722.
(4) 10-Formyltetrahydrofolate <=> Tetrahydrofolate. Tetrahydrofolate + Formate + ATP <=> ADP + Orthophosphate + 10-Formyltetrahydrofolate (R00943, EC 6.3.4.3). Catalysed by formate--tetrahydrofolate ligase: VC82_2878.

## Histidine degradation, histidine => N-formiminoglutamate => glutamate (module M00045, complete in this genome)
(1) L-Histidine <=> Urocanate. L-Histidine <=> Urocanate + Ammonia (R01168, EC 4.3.1.3). Catalysed by histidine ammonia-lyase: VC82_1737.
(2) Urocanate <=> 4-Imidazolone-5-propanoate. 4-Imidazolone-5-propanoate <=> Urocanate + H2O (R02914, EC 4.2.1.49). Catalysed by urocanate hydratase: VC82_1735.
(3) 4-Imidazolone-5-propanoate <=> N-Formimino-L-glutamate. 4-Imidazolone-5-propanoate + H2O <=> N-Formimino-L-glutamate (R02288, EC 3.5.2.7). Catalysed by imidazolonepropionase: VC82_1736.
(4) N-Formimino-L-glutamate <=> N-Formyl-L-glutamate. Reaction R02286. No gene is listed for this step.
(5) N-Formyl-L-glutamate <=> L-Glutamate. Reaction R00525. No gene is listed for this step.
  Alternative to steps 4-5: N-Formimino-L-glutamate <=> L-Glutamate. N-Formimino-L-glutamate + H2O <=> L-Glutamate + Formamide (R02285, EC 3.5.3.8). Catalysed by formiminoglutamase: VC82_1734.

## Isoleucine biosynthesis, pyruvate => 2-oxobutanoate (module M00535, complete in this genome)
(1) Pyruvate <=> (R)-2-Methylmalate. Acetyl-CoA + Pyruvate + H2O <=> (R)-2-Methylmalate + CoA (R07399, EC 2.3.3.21). Catalysed by (R)-citramalate synthase: VC82_2917.
(2) (R)-2-Methylmalate <=> 2-Methylmaleate. (R)-2-Methylmalate <=> 2-Methylmaleate + H2O (R03896, EC 4.2.1.35). Catalysed by 3-isopropylmalate/(R)-2-methylmalate dehydratase large subunit: VC82_2915; 3-isopropylmalate/(R)-2-methylmalate dehydratase small subunit: VC82_2916.
(3) 2-Methylmaleate <=> D-erythro-3-Methylmalate. 2-Methylmaleate + H2O <=> D-erythro-3-Methylmalate (R03898, EC 4.2.1.35). Catalysed by 3-isopropylmalate/(R)-2-methylmalate dehydratase large subunit: VC82_2915; 3-isopropylmalate/(R)-2-methylmalate dehydratase small subunit: VC82_2916.
(4) D-erythro-3-Methylmalate <=> 2-Oxobutanoate. 2-Oxobutanoate + CO2 + NADH + H+ <=> D-erythro-3-Methylmalate + NAD+ (R00994, EC 1.1.1.85). Catalysed by 3-isopropylmalate dehydrogenase: VC82_2918.

## Glycine cleavage system (module M00621, complete in this genome)
(1) Glycine + Lipoylprotein <=> [Protein]-S8-aminomethyldihydrolipoyllysine + CO2 (R03425, EC 1.4.4.2). Catalysed by glycine cleavage system P protein (glycine dehydrogenase): VC82_809.
(2) [Protein]-S8-aminomethyldihydrolipoyllysine + Tetrahydrofolate <=> Dihydrolipoylprotein + 5,10-Methylenetetrahydrofolate + Ammonia (R04125, EC 2.1.2.10). Catalysed by glycine cleavage system T protein (aminomethyltransferase): VC82_2457.
(3) Dihydrolipoylprotein <=> Lipoylprotein. Dihydrolipoylprotein + NAD+ <=> Lipoylprotein + NADH + H+ (R03815, EC 1.8.1.4). Catalysed by dihydrolipoyl dehydrogenase: VC82_2942, VC82_339.
(4) From the substrate of step 2: Glycine + Tetrahydrofolate <=> Ammonia + 5,10-Methylenetetrahydrofolate. Glycine + Tetrahydrofolate + NAD+ <=> 5,10-Methylenetetrahydrofolate + Ammonia + CO2 + NADH + H+ (R01221, EC 1.4.1.27). Catalysed by glycine cleavage system P protein (glycine dehydrogenase): VC82_809; dihydrolipoyl dehydrogenase: VC82_2942, VC82_339; glycine cleavage system T protein (aminomethyltransferase): VC82_2457; glycine cleavage system H protein: VC82_1943.

## Leucine biosynthesis, 2-oxoisovalerate => 2-oxoisocaproate (module M00432, complete in this genome)
(1) 3-Methyl-2-oxobutanoic acid + Acetyl-CoA <=> alpha-Isopropylmalate. alpha-Isopropylmalate + CoA <=> Acetyl-CoA + 3-Methyl-2-oxobutanoic acid + H2O (R01213, EC 2.3.3.13). Catalysed by 2-isopropylmalate synthase: VC82_2984.
(2) alpha-Isopropylmalate => (2R,3S)-3-Isopropylmalate. alpha-Isopropylmalate <=> 2-Isopropylmaleate + H2O (R03968, EC 4.2.1.33). Catalysed by 3-isopropylmalate/(R)-2-methylmalate dehydratase large subunit: VC82_2915; 3-isopropylmalate/(R)-2-methylmalate dehydratase small subunit: VC82_2916. Then: (2R,3S)-3-Isopropylmalate <=> 2-Isopropylmaleate + H2O (R04001, EC 4.2.1.33). Catalysed by 3-isopropylmalate/(R)-2-methylmalate dehydratase large subunit: VC82_2915; 3-isopropylmalate/(R)-2-methylmalate dehydratase small subunit: VC82_2916.
(3) (2R,3S)-3-Isopropylmalate <=> 4-Methyl-2-oxopentanoate. (2R,3S)-3-Isopropylmalate + NAD+ <=> (2S)-2-Isopropyl-3-oxosuccinate + NADH + H+ (R04426, EC 1.1.1.85). Catalysed by 3-isopropylmalate dehydrogenase: VC82_2918. Then: 4-Methyl-2-oxopentanoate + CO2 <=> (2S)-2-Isopropyl-3-oxosuccinate (R01652). Non-enzymatic.

## Fatty acid biosynthesis, initiation (module M00082, complete in this genome)
(1) Acetyl-CoA <=> Malonyl-CoA. ATP + Acetyl-CoA + HCO3- <=> ADP + Orthophosphate + Malonyl-CoA (R00742, EC 6.4.1.2). Catalysed by acetyl-CoA carboxylase, biotin carboxylase subunit: VC82_1286; acetyl-CoA carboxylase carboxyl transferase subunit alpha: VC82_2363; acetyl-CoA carboxylase carboxyl transferase subunit beta: VC82_2122; acetyl-CoA carboxylase biotin carboxyl carrier protein: VC82_1287.
(2) Malonyl-CoA <=> Malonyl-[acyl-carrier protein]. Malonyl-CoA + Acyl-carrier protein <=> CoA + Malonyl-[acyl-carrier protein] (R01626, EC 2.3.1.39). Catalysed by [acyl-carrier-protein] S-malonyltransferase: VC82_1972.
(3) From the substrate of step 1: Acetyl-CoA <=> Acetyl-[acyl-carrier protein]. Reaction R01624. No gene is listed for this step.
(4) Acetyl-[acyl-carrier protein] + Malonyl-[acyl-carrier protein] <=> Acetoacetyl-[acp]. Reaction R04355 (VC82_1138, VC82_1251), as in step 1 of module M00083.
  Alternative to steps 3-4: Acetyl-CoA + Malonyl-[acyl-carrier protein] <=> Acetoacetyl-[acp]. Acetyl-CoA + Malonyl-[acyl-carrier protein] <=> Acetoacetyl-[acp] + CoA + CO2 (R10707, EC 2.3.1.180). Catalysed by 3-oxoacyl-[acyl-carrier-protein] synthase III: VC82_1288, VC82_2296, VC82_810.

## dTDP-L-Rha biosynthesis, Glc-1P => dTDP-L-Rha (module M00793, complete in this genome)
(1) D-Glucose 1-phosphate <=> dTDP-glucose. dTTP + D-Glucose 1-phosphate <=> Diphosphate + dTDP-glucose (R02328, EC 2.7.7.24). Catalysed by glucose-1-phosphate thymidylyltransferase: VC82_1356, VC82_1411, VC82_2196.
(2) dTDP-glucose <=> dTDP-4-oxo-6-deoxy-D-glucose. dTDP-glucose <=> dTDP-4-oxo-6-deoxy-D-glucose + H2O (R06513, EC 4.2.1.46). Catalysed by dTDP-glucose 4,6-dehydratase: VC82_1355.
(3) dTDP-4-oxo-6-deoxy-D-glucose <=> dTDP-4-dehydro-beta-L-rhamnose (R06514, EC 5.1.3.13). Catalysed by dTDP-4-dehydrorhamnose 3,5-epimerase: VC82_1357.
(4) dTDP-4-dehydro-beta-L-rhamnose <=> dTDP-L-rhamnose. dTDP-L-rhamnose + NADP+ <=> dTDP-4-dehydro-beta-L-rhamnose + NADPH + H+ (R02777, EC 1.1.1.133). Catalysed by dTDP-4-dehydrorhamnose reductase: VC82_1358.

## Lipoic acid biosynthesis, plants and bacteria, octanoyl-ACP => dihydrolipoyl-E2/H (module M00881, complete in this genome)
(1) Octanoyl-[acp] <=> [Lipoyl-carrier protein E2]-N6-octanoyl-L-lysine. Octanoyl-[acp] + Lipoyl-carrier protein E2 <=> [Lipoyl-carrier protein E2]-N6-octanoyl-L-lysine + Acyl-carrier protein (R12427, EC 2.3.1.181). Catalysed by lipoyl(octanoyl) transferase: VC82_867.
(2) [Lipoyl-carrier protein E2]-N6-octanoyl-L-lysine <=> Enzyme N6-(dihydrolipoyl)lysine. [Lipoyl-carrier protein E2]-N6-octanoyl-L-lysine + [Fe-S] cluster scaffold protein carrying a [4Fe-4S]2+ cluster + 2 S-Adenosyl-L-methionine + 2 Reduced [2Fe-2S] ferredoxin + 8 H+ <=> Enzyme N6-(dihydrolipoyl)lysine + [Fe-S] cluster scaffold protein + 2 Hydrogen sulfide + 4 Fe2+ + 2 L-Methionine + 2 5'-Deoxyadenosine + 2 Oxidized [2Fe-2S] ferredoxin (R12423, EC 2.8.1.8). Catalysed by lipoyl synthase: VC82_2180.
(3) From the substrate of step 1: Octanoyl-[acp] <=> [Glycine cleavage system H]-N6-octanoyl-L-lysine. Octanoyl-[acp] + Glycine cleavage system H <=> [Glycine cleavage system H]-N6-octanoyl-L-lysine + Acyl-carrier protein (R12428, EC 2.3.1.181). Catalysed by lipoyl(octanoyl) transferase: VC82_867.
(4) [Glycine cleavage system H]-N6-octanoyl-L-lysine <=> Dihydrolipoylprotein. [Glycine cleavage system H]-N6-octanoyl-L-lysine + [Fe-S] cluster scaffold protein carrying a [4Fe-4S]2+ cluster + 2 S-Adenosyl-L-methionine + 2 Reduced [2Fe-2S] ferredoxin + 8 H+ <=> Dihydrolipoylprotein + [Fe-S] cluster scaffold protein + 2 Hydrogen sulfide + 4 Fe2+ + 2 L-Methionine + 2 5'-Deoxyadenosine + 2 Oxidized [2Fe-2S] ferredoxin (R12424, EC 2.8.1.8). Catalysed by lipoyl synthase: VC82_2180.

## Proline metabolism (module M00972, complete in this genome)
(1) L-Ornithine <=> L-Glutamate 5-semialdehyde. L-Ornithine + 2-Oxoglutarate <=> L-Glutamate 5-semialdehyde + L-Glutamate (R00667, EC 2.6.1.13). Catalysed by ornithine--oxo-acid transaminase: VC82_2407.
(2) L-Glutamate 5-semialdehyde <=> (S)-1-Pyrroline-5-carboxylate. L-Glutamate 5-semialdehyde <=> (S)-1-Pyrroline-5-carboxylate + H2O (R03314). Non-enzymatic.
(3) (S)-1-Pyrroline-5-carboxylate <=> L-Proline. L-Proline + NAD+ <=> (S)-1-Pyrroline-5-carboxylate + NADH + H+ (R01248, EC 1.5.1.2). Catalysed by pyrroline-5-carboxylate reductase: VC82_1015. Alternatively: L-Proline + NADP+ <=> (S)-1-Pyrroline-5-carboxylate + NADPH + H+ (R01251, EC 1.5.1.2). Catalysed by pyrroline-5-carboxylate reductase: VC82_1015.
(4) L-Proline <=> (S)-1-Pyrroline-5-carboxylate. L-Proline + Quinone <=> (S)-1-Pyrroline-5-carboxylate + Hydroquinone (R01253, EC 1.5.5.2). Catalysed by proline dehydrogenase: VC82_2730.

## Zeaxanthin biosynthesis, lycopene => beta-carotene => zeaxanthin (module M01045, complete in this genome)
(1) Lycopene <=> gamma-Carotene (R05341, EC 5.5.1.19). Catalysed by lycopene beta-cyclase: VC82_1583.
(2) gamma-Carotene <=> beta-Carotene (R03824, EC 5.5.1.19). Catalysed by lycopene beta-cyclase: VC82_1583.
(3) beta-Carotene => beta-Cryptoxanthin. beta-Carotene + 2 Reduced ferredoxin + H+ + Oxygen <=> beta-Cryptoxanthin + 2 Oxidized ferredoxin + H2O (R07558, EC 1.14.15.24). Catalysed by beta-carotene 3-hydroxylase: VC82_2329.
(4) beta-Cryptoxanthin => Zeaxanthin. beta-Cryptoxanthin + 2 Reduced ferredoxin + H+ + Oxygen <=> Zeaxanthin + 2 Oxidized ferredoxin + H2O (R07559, EC 1.14.15.24). Catalysed by beta-carotene 3-hydroxylase: VC82_2329.

## C10-C20 isoprenoid biosynthesis, bacteria (module M00364, complete in this genome)
(1) Dimethylallyl diphosphate + Isopentenyl diphosphate <=> Geranyl diphosphate. Dimethylallyl diphosphate + Isopentenyl diphosphate <=> Diphosphate + Geranyl diphosphate (R01658, EC 2.5.1.1). Catalysed by geranylgeranyl diphosphate synthase, type II: VC82_1581.
(2) Geranyl diphosphate + Isopentenyl diphosphate <=> trans,trans-Farnesyl diphosphate. Geranyl diphosphate + Isopentenyl diphosphate <=> Diphosphate + trans,trans-Farnesyl diphosphate (R02003, EC 2.5.1.10). Catalysed by geranylgeranyl diphosphate synthase, type II: VC82_1581.
(3) trans,trans-Farnesyl diphosphate + Isopentenyl diphosphate <=> Geranylgeranyl diphosphate. trans,trans-Farnesyl diphosphate + Isopentenyl diphosphate <=> Diphosphate + Geranylgeranyl diphosphate (R02061, EC 2.5.1.29). Catalysed by geranylgeranyl diphosphate synthase, type II: VC82_1581.

## Phosphatidylethanolamine (PE) biosynthesis, PA => PS => PE (module M00093, complete in this genome)
(1) Phosphatidate <=> CDP-diacylglycerol. CTP + Phosphatidate <=> Diphosphate + CDP-diacylglycerol (R01799, EC 2.7.7.41). Catalysed by phosphatidate cytidylyltransferase: VC82_2200.
(2) CDP-diacylglycerol <=> Phosphatidylserine. CDP-diacylglycerol + L-Serine <=> CMP + Phosphatidylserine (R01800, EC 2.7.8.8). Catalysed by CDP-diacylglycerol---serine O-phosphatidyltransferase: VC82_386.
(3) Phosphatidylserine <=> Phosphatidylethanolamine. Phosphatidylserine <=> Phosphatidylethanolamine + CO2 (R02055, EC 4.1.1.65). Catalysed by phosphatidylserine decarboxylase: VC82_2199, VC82_2773.

## GDP-Man biosynthesis, Fru-6P => GDP-Man (module M01000, complete in this genome)
(1) D-Fructose 6-phosphate <=> D-Mannose 6-phosphate. D-Mannose 6-phosphate <=> D-Fructose 6-phosphate (R00772, EC 5.3.1.8). Catalysed by mannose-6-phosphate isomerase: VC82_2271.
(2) D-Mannose 6-phosphate <=> D-Mannose 1-phosphate (R01818, EC 5.4.2.8). Catalysed by phosphomannomutase: VC82_2879.
(3) D-Mannose 1-phosphate <=> GDP-mannose. GTP + D-Mannose 1-phosphate <=> Diphosphate + GDP-mannose (R00885, EC 2.7.7.13). Catalysed by mannose-1-phosphate guanylyltransferase: VC82_817.

## Phosphate acetyltransferase-acetate kinase pathway, acetyl-CoA => acetate (module M00579, complete in this genome)
(1) Acetyl-CoA <=> Acetyl phosphate. Acetyl-CoA + Orthophosphate <=> CoA + Acetyl phosphate (R00230, EC 2.3.1.8). Catalysed by phosphate acetyltransferase: VC82_563.
(2) Acetyl phosphate <=> Acetate. ATP + Acetate <=> ADP + Acetyl phosphate (R00315, EC 2.7.2.1). Catalysed by acetate kinase: VC82_562.

## UDP-GlcA/GalA biosynthesis, UDP-Glc => UDP-GlcA => UDP-GalA (module M00999, complete in this genome)
(1) UDP-glucose <=> UDP-glucuronate. UDP-glucose + H2O + 2 NAD+ <=> UDP-glucuronate + 2 NADH + 2 H+ (R00286, EC 1.1.1.22). Catalysed by UDPglucose 6-dehydrogenase: VC82_2515.
(2) UDP-glucuronate <=> UDP-D-galacturonate (R01385, EC 5.1.3.6). Catalysed by UDP-glucuronate 4-epimerase: VC82_2514.

## UDP-ManNAcA biosynthesis, UDP-GlcNAc => UDP-ManNAcA (module M01014, complete in this genome)
(1) UDP-N-acetyl-alpha-D-glucosamine <=> UDP-N-acetyl-D-mannosamine (R00420, EC 5.1.3.14). Catalysed by UDP-N-acetylglucosamine 2-epimerase (non-hydrolysing): VC82_2506.
(2) UDP-N-acetyl-D-mannosamine <=> UDP-N-acetyl-D-mannosaminouronate. UDP-N-acetyl-D-mannosamine + 2 NAD+ + H2O <=> UDP-N-acetyl-D-mannosaminouronate + 2 NADH + 2 H+ (R03317, EC 1.1.1.336). Catalysed by UDP-N-acetyl-D-mannosaminuronic acid dehydrogenase: VC82_2505.

## Tetrahydrofolate biosynthesis, GTP => THF (module M00126, partly present)
(1) GTP <=> Formamidopyrimidine nucleoside triphosphate. GTP + H2O <=> Formamidopyrimidine nucleoside triphosphate (R00428, EC 3.5.4.16). Catalysed by GTP cyclohydrolase IA: VC82_2691, VC82_662.
(2) Formamidopyrimidine nucleoside triphosphate <=> 2,5-Diaminopyrimidine nucleoside triphosphate. Formamidopyrimidine nucleoside triphosphate + H2O <=> 2,5-Diaminopyrimidine nucleoside triphosphate + Formate (R05046, EC 3.5.4.16). Catalysed by GTP cyclohydrolase IA: VC82_2691, VC82_662.
(3) 2,5-Diaminopyrimidine nucleoside triphosphate <=> 2,5-Diamino-6-(5'-triphosphoryl-3',4'-trihydroxy-2'-oxopentyl)-amino-4-oxopyrimidine (R05048, EC 3.5.4.16). Catalysed by GTP cyclohydrolase IA: VC82_2691, VC82_662.
(4) 2,5-Diamino-6-(5'-triphosphoryl-3',4'-trihydroxy-2'-oxopentyl)-amino-4-oxopyrimidine <=> 7,8-Dihydroneopterin 3'-triphosphate. 7,8-Dihydroneopterin 3'-triphosphate + H2O <=> 2,5-Diamino-6-(5'-triphosphoryl-3',4'-trihydroxy-2'-oxopentyl)-amino-4-oxopyrimidine (R04639, EC 3.5.4.16). Catalysed by GTP cyclohydrolase IA: VC82_2691, VC82_662.
(5) 7,8-Dihydroneopterin 3'-triphosphate <=> Dihydroneopterin phosphate. Reaction R04638. No gene is listed for this step.
(6) Dihydroneopterin phosphate <=> 7,8-Dihydroneopterin. Reaction R04621. No gene is listed for this step.
  Alternative to steps 5-6: 7,8-Dihydroneopterin 3'-triphosphate <=> 7,8-Dihydroneopterin. 7,8-Dihydroneopterin 3'-triphosphate + 3 H2O <=> 7,8-Dihydroneopterin + 3 Orthophosphate (R04620, EC 3.1.3.1). Catalysed by alkaline phosphatase D: VC82_267.
(7) 7,8-Dihydroneopterin <=> 6-(Hydroxymethyl)-7,8-dihydropterin. 7,8-Dihydroneopterin <=> Glycolaldehyde + 6-(Hydroxymethyl)-7,8-dihydropterin (R03504, EC 4.1.2.25). Catalysed by 7,8-dihydroneopterin aldolase/epimerase/oxygenase: VC82_1326.
(8) 6-(Hydroxymethyl)-7,8-dihydropterin <=> 6-Hydroxymethyl-7,8-dihydropterin diphosphate. Reaction R03503. No gene is listed for this step.
(9) From the product of step 7: 6-(Hydroxymethyl)-7,8-dihydropterin <=> Dihydropteroate. 6-(Hydroxymethyl)-7,8-dihydropterin + 4-Aminobenzoate <=> Dihydropteroate + H2O (R03066, EC 2.5.1.15). Catalysed by dihydropteroate synthase: VC82_643.
(10) From the product of step 8: 6-Hydroxymethyl-7,8-dihydropterin diphosphate <=> Dihydropteroate. 6-Hydroxymethyl-7,8-dihydropterin diphosphate + 4-Aminobenzoate <=> Diphosphate + Dihydropteroate (R03067, EC 2.5.1.15). Catalysed by dihydropteroate synthase: VC82_643.
(11) Dihydropteroate <=> Dihydrofolate. ATP + Dihydropteroate + L-Glutamate <=> ADP + Orthophosphate + Dihydrofolate (R02237, EC 6.3.2.12, 6.3.2.17). Catalysed by dihydrofolate synthase / folylpolyglutamate synthase: VC82_836.
(12) Dihydrofolate <=> Tetrahydrofolate. Tetrahydrofolate + NAD+ <=> Dihydrofolate + NADH + H+ (R00936, EC 1.5.1.3). Catalysed by dihydrofolate reductase: VC82_2016. Alternatively: Tetrahydrofolate + NADP+ <=> Dihydrofolate + NADPH + H+ (R00939, EC 1.5.1.3). Catalysed by dihydrofolate reductase: VC82_2016.

## De novo purine biosynthesis, PRPP + glutamine => IMP (module M00048, partly present)
(1) 5-Phospho-alpha-D-ribose 1-diphosphate + L-Glutamine <=> 5-Phosphoribosylamine. 5-Phosphoribosylamine + Diphosphate + L-Glutamate <=> L-Glutamine + 5-Phospho-alpha-D-ribose 1-diphosphate + H2O (R01072, EC 2.4.2.14). Catalysed by amidophosphoribosyltransferase: VC82_1256.
(2) 5-Phosphoribosylamine <=> 5'-Phosphoribosylglycinamide. ATP + 5-Phosphoribosylamine + Glycine <=> ADP + Orthophosphate + 5'-Phosphoribosylglycinamide (R04144, EC 6.3.4.13). Catalysed by phosphoribosylamine---glycine ligase: VC82_1366.
(3) 5'-Phosphoribosylglycinamide <=> 5'-Phosphoribosyl-N-formylglycinamide. 10-Formyltetrahydrofolate + 5'-Phosphoribosylglycinamide <=> Tetrahydrofolate + 5'-Phosphoribosyl-N-formylglycinamide (R04325, EC 2.1.2.2). Catalysed by phosphoribosylglycinamide formyltransferase 1: VC82_1253.
(4) 5'-Phosphoribosyl-N-formylglycinamide <=> 2-(Formamido)-N1-(5'-phosphoribosyl)acetamidine. ATP + 5'-Phosphoribosyl-N-formylglycinamide + L-Glutamine + H2O <=> ADP + Orthophosphate + 2-(Formamido)-N1-(5'-phosphoribosyl)acetamidine + L-Glutamate (R04463, EC 6.3.5.3). Catalysed by phosphoribosylformylglycinamidine synthase: VC82_88.
(5) 2-(Formamido)-N1-(5'-phosphoribosyl)acetamidine <=> Aminoimidazole ribotide. ATP + 2-(Formamido)-N1-(5'-phosphoribosyl)acetamidine <=> ADP + Orthophosphate + Aminoimidazole ribotide (R04208, EC 6.3.3.1). Catalysed by phosphoribosylformylglycinamidine cyclo-ligase: VC82_517.
(6) Aminoimidazole ribotide <=> 5-Carboxyamino-1-(5-phospho-D-ribosyl)imidazole. ATP + Aminoimidazole ribotide + HCO3- <=> ADP + Orthophosphate + 5-Carboxyamino-1-(5-phospho-D-ribosyl)imidazole (R07404, EC 6.3.4.18). Catalysed by 5-(carboxyamino)imidazole ribonucleotide synthase: VC82_802.
(7) 5-Carboxyamino-1-(5-phospho-D-ribosyl)imidazole <=> 1-(5-Phospho-D-ribosyl)-5-amino-4-imidazolecarboxylate. Reaction R07405. No gene is listed for this step.
(8) 1-(5-Phospho-D-ribosyl)-5-amino-4-imidazolecarboxylate <=> 1-(5'-Phosphoribosyl)-5-amino-4-(N-succinocarboxamide)-imidazole. ATP + 1-(5-Phospho-D-ribosyl)-5-amino-4-imidazolecarboxylate + L-Aspartate <=> ADP + Orthophosphate + 1-(5'-Phosphoribosyl)-5-amino-4-(N-succinocarboxamide)-imidazole (R04591, EC 6.3.2.6). Catalysed by phosphoribosylaminoimidazole-succinocarboxamide synthase: VC82_2552.
(9) 1-(5'-Phosphoribosyl)-5-amino-4-(N-succinocarboxamide)-imidazole <=> 1-(5'-Phosphoribosyl)-5-amino-4-imidazolecarboxamide. 1-(5'-Phosphoribosyl)-5-amino-4-(N-succinocarboxamide)-imidazole <=> Fumarate + 1-(5'-Phosphoribosyl)-5-amino-4-imidazolecarboxamide (R04559, EC 4.3.2.2). Catalysed by adenylosuccinate lyase: VC82_50.
(10) 1-(5'-Phosphoribosyl)-5-amino-4-imidazolecarboxamide <=> 1-(5'-Phosphoribosyl)-5-formamido-4-imidazolecarboxamide. 10-Formyltetrahydrofolate + 1-(5'-Phosphoribosyl)-5-amino-4-imidazolecarboxamide <=> Tetrahydrofolate + 1-(5'-Phosphoribosyl)-5-formamido-4-imidazolecarboxamide (R04560, EC 2.1.2.3). Catalysed by phosphoribosylaminoimidazolecarboxamide formyltransferase / IMP cyclohydrolase: VC82_969.
